Cucumis_sativus_SEED_model (dengxiao01/model_contorl): C4 photosynthetic carbon assimilation cycle, NAD-ME type
Organism: Cucumis sativus
4 reactions.
The model file names no subsystems; reactions are grouped by the subsystem or pathway that their identifiers have in BiGG, VMH, KEGG or MetaCyc, so a group may be only a fragment of its pathway.

reaction | equation | compartment | EC | gene rule | PMID
L-alanine transport via diffusion (extracellular to periplasm) | L-Alanine [stroma_0] ⇌ L-Alanine [cytosol_0] | several | - | unknown gene | -
L-aspartate transport via diffusion (extracellular to periplasm) | L-Aspartate [stroma_0] ⇌ L-Aspartate [cytosol_0] | several | - | unknown gene | -
L-aspartate transport via diffusion (extracellular to periplasm) | L-Aspartate [mitochondria_0] ⇌ L-Aspartate [cytosol_0] | several | - | unknown gene | -
L-aspartate transport via diffusion (extracellular to periplasm) | L-Aspartate [peroxisome_0] ⇌ L-Aspartate [cytosol_0] | several | - | unknown gene | -